One subsystem of Lactobacillus rhamnosus ATCC 8530 (Tjmoutinho/Lactobacillus), a genome-scale metabolic model of Lacticaseibacillus rhamnosus ATCC 8530: 3 reactions and 3 genes.
The model file names no subsystems; reactions are grouped by the subsystem or pathway that their identifiers have in BiGG, VMH, KEGG or MetaCyc, so a group may be only a fragment of its pathway.

1. glutamate racemase, EC 5.1.1.3
   L-Glutamate <-> D-Glutamate  (cytosol)
   Genes: 1088720_._3_._peg_._763 or 1088720_._3_._peg_._110

2. UDP-N-acetylmuramoyl-L-alanine:D-glutamate ligase(ADP-forming), EC 6.3.2.9
   ATP + D-Glutamate + UDP-N-acetylmuramoyl-L-alanine -> ADP + Phosphate + H+ + UDP-N-acetylmuramoyl-L-alanyl-D-glutamate  (cytosol)
   Genes: 1088720_._3_._peg_._1214

3. UDP-N-acetylmuramate:L-alanine ligase (ADP-forming), EC 6.3.2.8
   ATP + L-Alanine + UDP-MurNAc -> ADP + Phosphate + H+ + UDP-N-acetylmuramoyl-L-alanine  (cytosol)

Subsystem: D-Glutamine and D-glutamate metabolism